One subsystem of EMBL GEMs Cloacibacillus evryensis DSM 19522, a genome-scale metabolic model of Cloacibacillus evryensis DSM 19522: 6 reactions and 4 genes.
The model file names no subsystems; reactions are grouped by the subsystem or pathway that their identifiers have in BiGG, VMH, KEGG or MetaCyc, so a group may be only a fragment of its pathway.

- Dihydroxyacetone phosphate → Methylglyoxal + Phosphate in the cytosol. Methylglyoxal synthase (EC 4.2.3.3), spontaneous (no gene).
- H+ + Methylglyoxal + Nicotinamide adenine dinucleotide phosphate - reduced → Acetol + Nicotinamide adenine dinucleotide phosphate in the cytosol. Aldose reductase (methylglyoxal) (EC 1.1.1.-), no gene assigned.
- H+ + Methylglyoxal + Nicotinamide adenine dinucleotide - reduced → D-Lactaldehyde + Nicotinamide adenine dinucleotide in the cytosol. D-Lactaldehyde:NAD+ 1-oxidoreductase (EC 1.1.1.79), encoded by CLOEV_RS03690.
- H+ + D-Lactaldehyde + Nicotinamide adenine dinucleotide - reduced ⇌ (R)-Propane-1,2-diol + Nicotinamide adenine dinucleotide in the cytosol. Lacaldehyde reductase (R-propane-1,2-diol forming) (EC 1.1.1.77), encoded by fucO.
- Reduced glutathione + Methylglyoxal → (R)-S-Lactoylglutathione in the cytosol. Lactoylglutathione lyase (EC 4.4.1.5), encoded by CLOEV_RS11250.
- H2O + (R)-S-Lactoylglutathione → Reduced glutathione + H+ + D-Lactate in the cytosol. Hydroxyacylglutathione hydrolase (EC 3.1.2.6), encoded by CLOEV_RS09505.

Subsystem: Methylglyoxal Metabolism